Transport [c, vm] in Saccharomyces cerevisiae S288C
Subsystem of The Consensus Genome-Scale Metabolic Model of Yeast (hongzhonglu/digital_cell_course), a genome-scale metabolic model of Saccharomyces cerevisiae S288C. It holds 13 reactions.

reaction | equation | compartment | EC | gene rule | PMID
H2O transport, cytoplasm-vacuolar membrane | H2O [cytoplasm] <=> H2O [vacuolar membrane] | several | - | - | -
H+ transport, cytoplasm-vacuolar membrane | H+ [cytoplasm] <=> H+ [vacuolar membrane] | several | - | - | -
ATP transport, cytoplasm-vacuolar membrane | ATP [cytoplasm] <=> ATP [vacuolar membrane] | several | - | - | -
ADP transport, cytoplasm-vacuolar membrane | ADP [cytoplasm] <=> ADP [vacuolar membrane] | several | - | - | -
carbon dioxide transport, cytoplasm-vacuolar membrane | carbon dioxide [cytoplasm] <=> carbon dioxide [vacuolar membrane] | several | - | - | -
1-phosphatidyl-1D-myo-inositol 3,5-bisphosphate (1-16:0, 2-16:1) transport, vacuolar membrane-cytoplasm | 1-phosphatidyl-1D-myo-inositol 3,5-bisphosphate (1-16:0, 2-16:1) [vacuolar membrane] <=> 1-phosphatidyl-1D-myo-inositol 3,5-bisphosphate (1-16:0, 2-16:1) [cytoplasm] | several | - | - | -
1-phosphatidyl-1D-myo-inositol 3,5-bisphosphate (1-16:1, 2-16:1) transport, vacuolar membrane-cytoplasm | 1-phosphatidyl-1D-myo-inositol 3,5-bisphosphate (1-16:1, 2-16:1) [vacuolar membrane] <=> 1-phosphatidyl-1D-myo-inositol 3,5-bisphosphate (1-16:1, 2-16:1) [cytoplasm] | several | - | - | -
1-phosphatidyl-1D-myo-inositol 3,5-bisphosphate (1-18:0, 2-16:1) transport, vacuolar membrane-cytoplasm | 1-phosphatidyl-1D-myo-inositol 3,5-bisphosphate (1-18:0, 2-16:1) [vacuolar membrane] <=> 1-phosphatidyl-1D-myo-inositol 3,5-bisphosphate (1-18:0, 2-16:1) [cytoplasm] | several | - | - | -
1-phosphatidyl-1D-myo-inositol 3,5-bisphosphate (1-18:1, 2-16:1) transport, vacuolar membrane-cytoplasm | 1-phosphatidyl-1D-myo-inositol 3,5-bisphosphate (1-18:1, 2-16:1) [vacuolar membrane] <=> 1-phosphatidyl-1D-myo-inositol 3,5-bisphosphate (1-18:1, 2-16:1) [cytoplasm] | several | - | - | -
1-phosphatidyl-1D-myo-inositol 3,5-bisphosphate (1-16:0, 2-18:1) transport, vacuolar membrane-cytoplasm | 1-phosphatidyl-1D-myo-inositol 3,5-bisphosphate (1-16:0, 2-18:1) [vacuolar membrane] <=> 1-phosphatidyl-1D-myo-inositol 3,5-bisphosphate (1-16:0, 2-18:1) [cytoplasm] | several | - | - | -
1-phosphatidyl-1D-myo-inositol 3,5-bisphosphate (1-16:1, 2-18:1) transport, vacuolar membrane-cytoplasm | 1-phosphatidyl-1D-myo-inositol 3,5-bisphosphate (1-16:1, 2-18:1) [vacuolar membrane] <=> 1-phosphatidyl-1D-myo-inositol 3,5-bisphosphate (1-16:1, 2-18:1) [cytoplasm] | several | - | - | -
1-phosphatidyl-1D-myo-inositol 3,5-bisphosphate (1-18:0, 2-18:1) transport, vacuolar membrane-cytoplasm | 1-phosphatidyl-1D-myo-inositol 3,5-bisphosphate (1-18:0, 2-18:1) [vacuolar membrane] <=> 1-phosphatidyl-1D-myo-inositol 3,5-bisphosphate (1-18:0, 2-18:1) [cytoplasm] | several | - | - | -
1-phosphatidyl-1D-myo-inositol 3,5-bisphosphate (1-18:1, 2-18:1) transport, vacuolar membrane-cytoplasm | 1-phosphatidyl-1D-myo-inositol 3,5-bisphosphate (1-18:1, 2-18:1) [vacuolar membrane] <=> 1-phosphatidyl-1D-myo-inositol 3,5-bisphosphate (1-18:1, 2-18:1) [cytoplasm] | several | - | - | -